Lahtvee2016 - Automatically generated model for S. cerevisiae - ref2 (BioModels MODEL1511100020): Xchange reactions
Organism: Saccharomyces cerevisiae
260 reactions.

- biomass [cytosol] => biomass [extracellular]. Growth, no gene assigned.
Boundary reactions, boundary, leaves the system: 2-methylbutyl acetate; 2-methylbutyraldehyde; 4,4-dimethylzymosterol; acetaldehyde; acetate; adenosine; adenine; 2-oxoglutarate; 5-aminolevulinate; L-alanine; 8-amino-7-oxononanoate; D-arabinose; L-arginine; L-asparagine; L-aspartate; allantoin; allantoate; biomass; biotin; decanoic acid; lauric acid; myristic acid; tetradecanoyl-9-ene acid; palmitic acid; hexadecanoyl-9-ene acid; stearic acid; octadecanoyl-9-ene acid; C24 acid; C26 acid; carnitinium; choline; citrate; CO2; L-cysteine; cytidine; cytosine; 7,8-diaminononanoate; deoxyadenosine; deoxycytidine; deoxyguanosine; deoxyinosine; dipeptide; dTTP; thymidine; deoxyuridine; episterol; ergosta-5,7,22,24(28)-tetraen-3beta-ol; ergosterol; ethanolamine; ethanol; fecosterol; formate; D-fructose; beta-D-fucose; fumarate; D-glucosamine 6-phosphate; gamma-aminobutyrate; D-galactose; glycolaldehyde; glucosamine; alpha-D-glucose; L-glutamine; L-glucitol; L-glutamate; glycerol; glycine; guanine; glycerophosphatidylcholine; glycerophosphatidyl-D-myo-inositol; guanosine; H(+); L-histidine; hypoxanthine; L-isoleucine; inosine; potassium; (R)-lactate; lanosterol; L-leucine; L-lysine; malate; alpha-D-mannose; melibiose; L-methionine; myo-inositol; maltose; S-methyl-L-methionine; D-mannitol; N-acetyl-D-glucosamine; sodium; NH3; nicotinamide mononucleotide; O2; oxidized glutathione; oligopeptide; L-ornithine; adenosine 3',5'-bisphosphate; peptide; L-phenylalanine; phosphate; (R)-pantothenate; L-proline; putrescine; pyruvate; riboflavin; D-ribose; D-rhamnose; S-adenosyl-L-methionine; L-serine; sulfate; spermidine; spermine; succinate; sucrose; thiamin; L-threonine; thymine; alpha,alpha-trehalose; L-tryptophan; L-tyrosine; uracil; urea; uridine; L-valine; pyridoxine; xanthine; xanthosine; D-xylose; zymosterol; D-serine.
Boundary reactions, extracellular, leaves the system: 2-methylbutyl acetate; 4,4-dimethylzymosterol; acetaldehyde; acetate; adenosine; adenine; 2-oxoglutarate; 5-aminolevulinate; L-alanine; 8-amino-7-oxononanoate; D-arabinose; L-arginine; L-asparagine; L-aspartate; allantoin; allantoate; biomass; biotin; decanoic acid; lauric acid; myristic acid; tetradecanoyl-9-ene acid; palmitic acid; hexadecanoyl-9-ene acid; stearic acid; octadecanoyl-9-ene acid; C24 acid; C26 acid; carnitinium; choline; citrate; CO2; L-cysteine; cytidine; cytosine; 7,8-diaminononanoate; deoxyadenosine; deoxycytidine; deoxyguanosine; deoxyinosine; dipeptide; dTTP; thymidine; deoxyuridine; episterol; ergosta-5,7,22,24(28)-tetraen-3beta-ol; ergosterol; ethanol; fecosterol; formate; D-fructose; beta-D-fucose; fumarate; D-glucosamine 6-phosphate; gamma-aminobutyrate; D-galactose; glycolaldehyde; glucosamine; alpha-D-glucose; L-glutamine; L-glucitol; L-glutamate; glycerol; glycine; guanine; glycerophosphatidylcholine; glycerophosphatidyl-D-myo-inositol; guanosine; H(+); L-histidine; hypoxanthine; L-isoleucine; inosine; potassium; (R)-lactate; lanosterol; L-leucine; L-lysine; malate; alpha-D-mannose; melibiose; L-methionine; myo-inositol; maltose; S-methyl-L-methionine; D-mannitol; N-acetyl-D-glucosamine; sodium; NH3; nicotinamide mononucleotide; O2; oxidized glutathione; oligopeptide; L-ornithine; adenosine 3',5'-bisphosphate; peptide; L-phenylalanine; phosphate; (R)-pantothenate; L-proline; putrescine; pyruvate; riboflavin; D-ribose; D-rhamnose; S-adenosyl-L-methionine; L-serine; sulfate; spermidine; spermine; succinate; sucrose; thiamin; L-threonine; thymine; alpha,alpha-trehalose; L-tryptophan; L-tyrosine; uracil; urea; uridine; L-valine; pyridoxine; xanthine; xanthosine; D-xylose; zymosterol; D-serine; H2O.